Protein modification in Homo sapiens
Subsystem of blankName (saracardoso/Metabolic_Models), a genome-scale metabolic model of Homo sapiens. It holds 8 reactions and 205 genes.

1. MAR07624, EC 3.2.2.19
   [protein]-omega-N-(ADP-D-ribosyl)-L-arginine + H2O => [protein]-L-arginine + ADP-ribose  (cytosol)
   Genes: ADPRH Closed in the default model.

2. MAR07622, EC 3.5.3.15
   [protein]-L-arginine + H2O => [protein]-L-citrulline + NH4+  (cytosol)
   Genes: PADI2 or PADI3 or PADI1 or PADI4 or PADI6 Closed in the default model.

3. MAR09735
   [protein]-L-citrulline + H2O => [protein] + citrulline  (cytosol) Closed in the default model.

4. MAR07282
   [protein] + asparagine => [protein]-L-asparagine + H2O  (cytosol)

5. MAR07621
   [protein] + arginine => [protein]-L-arginine + H2O  (cytosol) Closed in the default model.

6. MAR07626, EC 3.2.2.19
   H2O + N(omega)-(ADP-D-ribosyl)-L-arginine => ADP-ribose + arginine  (cytosol)
   Genes: ADPRH Closed in the default model.

7. MAR07617, EC 2.7.10.1, 2.7.10.2, 2.7.12.1, 2.7.12.2
   [protein]-L-tyrosine + ATP => [protein]-tyrosine-phosphate + ADP + H+  (cytosol)
   Genes: (ERBB2 and EGFR) or (MAP2K2 and MAP2K1) or (PTK2B and EPHA1 and LCK) or (FLT4 and KDR) or FGR or MATK or DYRK4 or BTK or FYN or CLK1 or INSRR or MUSK or MAP2K3 or EPHA3 or ROS1 or STYK1 or TNK2 or LTK or ERBB3 or MAP2K4 or TIE1 or FGFR2 or FGFR3 or TESK2 or EPHA8 or TXK or MAP2K7 or FGFR1 or EPHA6 or TYRO3 or JAK2 or ABL1 or PTK6 or HCK or BMX or FLT1 or CSK or DYRK1B or TYK2 or JAK3 or MET or EPHB6 or TESK1 or MAP2K6 or FRK or PTK7 or TTK or CLK4 or ITK or PDGFRB or ZAP70 or EPHA4 or TEK or FLT3 or SRMS or DYRK2 or EPHB2 or PDGFRA or EPHA7 or TEC or BLK or MAP2K5 or IGF1R or NTRK3 or LMTK3 or EPHA2 or ABL2 or DYRK3 or EPHA5 or NTRK2 or FER or MERTK or EPHB1 or KIT or DYRK1A or FGFR4 or JAK1 or DDR2 or RYK or MST1R or LMTK2 or SYK or RET or AXL or SPRYD3 or PBK or ROR2 or PTK2 or ALK or INSR or PEAK1 or TNK1 or YES1 or CLK2 or ERBB4 or CLK3 or FES or CSF1R or EPHB3 or EPHA10 or ROR1 or EPHB4 or SRC or NTRK1 or DDR1 or INSL3 or LYN or PRAG1 Closed in the default model.

8. MAR07618, EC 3.1.3.48
   [protein]-tyrosine-phosphate + H2O => [protein]-L-tyrosine + Pi  (cytosol)
   Genes: PTPRN or PTPRU or EYA2 or PTPN3 or PTPN21 or PTPN18 or PTPN23 or CDC14A or DUSP13B or PTPRH or PTPRC or CDC14B or DUSP12 or SSH1 or PTPN4 or MTMR3 or CDKN3 or CDC25B or EYA1 or PTPRS or PTPRZ1 or DUSP3 or PTPMT1 or PTPN5 or DUSP16 or PTPN6 or PTP4A1 or EYA4 or EPM2A or DUSP22 or DNAJC6 or DUSP1 or DUSP4 or PTPRB or PTPN12 or STYXL1 or DUSP9 or PTPRE or PTPRA or DUSP26 or PTPN22 or DUSP5 or DUSP6 or SSH2 or PTPRF or DUSP10 or ACP1 or PTPN7 or DUSP11 or PTPRG or PTPRJ or DUSP15 or PTPRO or PTPN14 or PTPRK or PTPRR or PTPRD or PTPRN2 or DUSP2 or PTPDC1 or EYA3 or CDC25C or DUSP23 or DUSP19 or PTPN13 or CDC25A or DUSP7 or DUSP18 or PTPN9 or FRMPD2 or SSH3 or PTPRM or PTPN2 or PTPN11 or PTP4A2 or PTP4A3 or DUSP8 or DUSP28 or DUSP29 or DUSP21 or PTPRT or PTPN1 or STYXL2 or CHMP4A or TPTE or DUSP14 Closed in the default model.